One subsystem of Path2Models BMID000000142005, a genome-scale metabolic model of Myxococcus fulvus (strain ATCC BAA-855 / HW-1): 3 reactions and 4 genes.
The model assigns no subsystems; reactions are grouped by the KEGG pathway of their KEGG reaction, so a group may be only a fragment of its pathway. Arrows are two-way because the pipeline did not curate directions.

reaction | equation | compartment | EC | gene rule | PMID
ATP:D-glucose 6-phosphotransferase | H(+) + beta-D-glucose 6-phosphate(2-) + ADP ⇌ ATP + D-glucopyranose | intracellular | 2.7.1.1, 2.7.1.2 | LILAB_03490 or LILAB_14035 | -
FMNH2:NAD+ oxidoreductase | 2 H(+) + NADH(2-) + flavin mononucleotide ⇌ FMNH2 + NAD(+) | intracellular | 1.5.1.-, 1.5.1.29, 1.5.1.39, 1.5.1.41, 1.5.1.42 | MetaCyc_GJEO_4799_MONOMER | -
FMNH2:NADP+ oxidoreductase | 2 H(+) + flavin mononucleotide + NADPH ⇌ FMNH2 + NADP(+) | intracellular | 1.5.1.-, 1.5.1.29, 1.5.1.38, 1.5.1.39 | MetaCyc_GJEO_2793_MONOMER | -

Subsystem: Butirosin and neomycin biosynthesis